One subsystem of Model Exported from COBRA Toolbox (emilpaulitz/PCM), a genome-scale metabolic model of an organism or community that the file does not name: 3 reactions and 5 genes.

reaction | equation | compartment | EC | gene rule | PMID
7,8-dihydroneopterin 3'-triphosphate diphosphohydrolase | H2O, water + 7,8-Dihydroneopterin 3'-triphosphate => Diphosphate, Pyrophosphate + 3 H+, proton + Dihydroneopterin phosphate | chloroplast | 3.6.1.67 | Potri.008G114300 or Potri.008G114400 or Potri.010G131700 | -
ATP:6-hydroxymethyl-7,8-dihydropterin 6'-diphosphotransferase | Adenosine 5-triphosphate + 2 H+, proton + 6-(Hydroxymethyl)-7,8-dihydropterin => Adenosine 5-monophosphate + 6-Hydroxymethyl-7,8-dihydropterin diphosphate | chloroplast | 2.7.6.3 | LOC109846435 | -
7,8-dihydroneopterin glycolaldehyde-lyase [6-(hydroxymethyl)-7,8-dihydropterin-forming] | 7,8-Dihydroneopterin => 6-(Hydroxymethyl)-7,8-dihydropterin + Glycolaldehyde | chloroplast | 4.1.2.25 | Potri.016G067200 | -

Subsystem: MetaCyc:6-hydroxymethyl-dihydropterin diphosphate biosynthesis I